ecoli_ac (vandanparmar/PartIIIProject): Valine, leucine, and isoleucine metabolism
Organism: an organism or community that the file does not name
16 reactions.
The model file names no subsystems; reactions are grouped by the subsystem or pathway that their identifiers have in BiGG, VMH, KEGG or MetaCyc, so a group may be only a fragment of its pathway.

- (R)-2,3-Dihydroxy-3-methylbutanoate => H2O + 3-Methyl-2-oxobutanoate in the cytosol. Dihydroxy-acid dehydratase (2,3-dihydroxy-3-methylbutanoate) (EC 4.2.1.9), no gene assigned.
- H2O + Acetyl-CoA + 3-Methyl-2-oxobutanoate => H+ + Coenzyme A + 3-Carboxy-3-hydroxy-4-methylpentanoate in the cytosol. 2-isopropylmalate synthase (EC 2.3.3.13), no gene assigned.
- H2O + 2-Isopropylmaleate <=> 3-Carboxy-3-hydroxy-4-methylpentanoate in the cytosol. 2-isopropylmalate hydratase (EC 4.2.1.33), no gene assigned.
- 2-Oxoglutarate + val-L <=> glu-L + 3-Methyl-2-oxobutanoate in the cytosol. Valine transaminase (EC 2.6.1.42, 2.6.1.6), no gene assigned.
- ala-L + 3-Methyl-2-oxobutanoate <=> Pyruvate + val-L in the cytosol. Valine-pyruvate aminotransferase (EC 2.6.1.66), no gene assigned.
- H+ + Pyruvate + 2-Oxobutanoate => CO2 + (S)-2-Aceto-2-hydroxybutanoate in the cytosol. 2-aceto-2-hydroxybutanoate synthase (EC 2.2.1.6), no gene assigned.
- H+ + Nicotinamide adenine dinucleotide phosphate - reduced + (S)-2-Aceto-2-hydroxybutanoate <=> Nicotinamide adenine dinucleotide phosphate + (R)-2,3-Dihydroxy-3-methylpentanoate in the cytosol. Ketol-acid reductoisomerase (2-Acetolactate) (EC 1.1.1.86), no gene assigned.
- (R)-2,3-Dihydroxy-3-methylpentanoate => H2O + (S)-3-Methyl-2-oxopentanoate in the cytosol. Dihydroxy-acid dehydratase (2,3-dihydroxy-3-methylpentanoate) (EC 4.2.1.9), no gene assigned.
- 2-Oxoglutarate + ile-L <=> glu-L + (S)-3-Methyl-2-oxopentanoate in the cytosol. Isoleucine transaminase (EC 2.6.1.42), no gene assigned.
- glu-L + 4-Methyl-2-oxopentanoate => 2-Oxoglutarate + leu-L in the cytosol. Leucine transaminase (irreversible) (EC 2.6.1.42, 2.6.1.6, 2.6.1.67), no gene assigned.
- H+ + 2 Pyruvate => CO2 + (S)-2-Acetolactate in the cytosol. Acetolactate synthase (EC 2.2.1.6), no gene assigned.
- Nicotinamide adenine dinucleotide phosphate + (R)-2,3-Dihydroxy-3-methylbutanoate <=> H+ + Nicotinamide adenine dinucleotide phosphate - reduced + (S)-2-Acetolactate in the cytosol. Ketol-acid reductoisomerase (2,3-dihydroxy-3-methylbutanoate) (EC 1.1.1.383, 1.1.1.86), no gene assigned.
- Nicotinamide adenine dinucleotide + 3-Carboxy-2-hydroxy-4-methylpentanoate => H+ + Nicotinamide adenine dinucleotide - reduced + 3-Carboxy-4-methyl-2-oxopentanoate in the cytosol. 3-isopropylmalate dehydrogenase (EC 1.1.1.85), no gene assigned.
- H+ + 3-Carboxy-4-methyl-2-oxopentanoate => CO2 + 4-Methyl-2-oxopentanoate in the cytosol. 2-Oxo-4-methyl-3-carboxypentanoate decarboxylation (EC 1.1.1.85), no gene assigned.
- 3-Carboxy-2-hydroxy-4-methylpentanoate <=> H2O + 2-Isopropylmaleate in the cytosol. 3-isopropylmalate dehydratase (EC 4.2.1.33), no gene assigned.
- thr-L => Ammonium + 2-Oxobutanoate in the cytosol. L-threonine deaminase (EC 4.3.1.19), no gene assigned.